Model Exported from COBRA Toolbox (emilpaulitz/PCM): MetaCyc:pyrimidine deoxyribonucleotide phosphorylation
Organism: an organism or community that the file does not name
13 reactions and 3 genes.

- Adenosine 5-triphosphate + H+, proton + dTDP + 0.0486281 prot_O49203 → Adenosine 5-diphosphate + dTTP in the chloroplast. ATP:dTDP phosphotransferase (EC 2.7.4.6), encoded by At4g11010.
- Adenosine 5-diphosphate + dTTP + 0.00342846 prot_O49203 → Adenosine 5-triphosphate + H+, proton + dTDP in the chloroplast. ATP:dTDP phosphotransferase (reversible) (EC 2.7.4.6), encoded by At4g11010.
- Adenosine 5-triphosphate + H+, proton + dTDP + 0.0487018 prot_Q8LAH8 → Adenosine 5-diphosphate + dTTP in the chloroplast. ATP:dTDP phosphotransferase (EC 2.7.4.6), encoded by At4g23900.
- Adenosine 5-diphosphate + dTTP + 0.00343365 prot_Q8LAH8 → Adenosine 5-triphosphate + H+, proton + dTDP in the chloroplast. ATP:dTDP phosphotransferase (reversible) (EC 2.7.4.6), encoded by At4g23900.
- Adenosine 5-triphosphate + H+, proton + dTDP + 0.0482804 prot_O64903 → Adenosine 5-diphosphate + dTTP in the chloroplast. ATP:dTDP phosphotransferase (EC 2.7.4.6), encoded by At5g63310.
- Adenosine 5-diphosphate + dTTP + 0.00340394 prot_O64903 → Adenosine 5-triphosphate + H+, proton + dTDP in the chloroplast. ATP:dTDP phosphotransferase (reversible) (EC 2.7.4.6), encoded by At5g63310.
- Adenosine 5-triphosphate + H+, proton + dTMP + 0.446751 prot_standard → Adenosine 5-diphosphate + dTDP in the chloroplast. ATP:dTMP phosphotransferase (EC 2.7.4.12, 2.7.4.9), no gene assigned. Imported from aragem model, gpr from Uniprot
- Adenosine 5-diphosphate + dCTP + 0.00342846 prot_O49203 → Adenosine 5-triphosphate + H+, proton + dCDP in the chloroplast. ATP:dCDP phosphotransferase (reversible) (EC 2.7.4.6), encoded by At4g11010.
- Adenosine 5-triphosphate + H+, proton + dCDP + 0.0674371 prot_O49203 → Adenosine 5-diphosphate + dCTP in the chloroplast. ATP:dCDP phosphotransferase (EC 2.7.4.6), encoded by At4g11010.
- Adenosine 5-diphosphate + dCTP + 0.00343365 prot_Q8LAH8 → Adenosine 5-triphosphate + H+, proton + dCDP in the chloroplast. ATP:dCDP phosphotransferase (reversible) (EC 2.7.4.6), encoded by At4g23900.
- Adenosine 5-triphosphate + H+, proton + dCDP + 0.0675393 prot_Q8LAH8 → Adenosine 5-diphosphate + dCTP in the chloroplast. ATP:dCDP phosphotransferase (EC 2.7.4.6), encoded by At4g23900.
- Adenosine 5-diphosphate + dCTP + 0.00340394 prot_O64903 → Adenosine 5-triphosphate + H+, proton + dCDP in the chloroplast. ATP:dCDP phosphotransferase (reversible) (EC 2.7.4.6), encoded by At5g63310.
- Adenosine 5-triphosphate + H+, proton + dCDP + 0.0669549 prot_O64903 → Adenosine 5-diphosphate + dCTP in the chloroplast. ATP:dCDP phosphotransferase (EC 2.7.4.6), encoded by At5g63310.

Genes: At4g11010, At4g23900, At5g63310